One subsystem of YL58 (AGStecher/OMM12-Resource), a genome-scale metabolic model of Blautia producta: 4 reactions and 1 gene.

1. D-glucose-6-phosphate aldose-ketose-isomerase, EC 5.3.1.9
   D-glucose-6-phosphate ⇌ D-fructose-6-phosphate  (cytosol)
   Genes: QQQ91495_1

2. beta-D-Glucose 6-phosphate ketol-isomerase, EC 5.3.1.9
   beta-D-Glucose 6-phosphate ⇌ D-fructose-6-phosphate  (cytosol)
   Genes: QQQ91495_1

3. alpha-D-Glucose 6-phosphate ketol-isomerase, EC 5.3.1.9
   D-glucose-6-phosphate ⇌ beta-D-Glucose 6-phosphate  (cytosol)
   Genes: QQQ91495_1

4. alpha-D-Glucose 6-phosphate ketol-isomerase, EC 5.3.1.9
   6-O-phosphonato-alpha-D-glucopyranose ⇌ 6-O-phosphonato-beta-D-fructofuranose  (cytosol)
   Genes: QQQ91495_1

Subsystem: sucrose biosynthesis III